One subsystem of Path2Models BMID000000140842, a genome-scale metabolic model of Haemophilus influenzae (strain ATCC 51907 / DSM 11121 / KW20 / Rd): 7 reactions and 6 genes.
The model assigns no subsystems; reactions are grouped by the KEGG pathway of their KEGG reaction, so a group may be only a fragment of its pathway. Arrows are two-way because the pipeline did not curate directions.

1. ATP:(R)-glycerate 3-phosphotransferase, EC 2.7.1.31
   H(+) + 3-phospho-D-glycerate + ADP <=> D-glycerate + ATP  (intracellular)
   Genes: HI0091

2. acyl-CoA:1-acyl-sn-glycerol-3-phosphate 2-O-acyltransferase, EC 2.3.1.51
   a 1,2-diacylglycerol-3-phosphate + CoA <=> 1-acyl-sn-glycerol 3-phosphate + acyl-CoA  (intracellular)
   Genes: HI0734

3. acyl-CoA:sn-glycerol-3-phosphate 1-O-acyltransferase, EC 2.3.1.15
   CoA + 1-acyl-sn-glycerol 3-phosphate <=> acyl-CoA + sn-glycerol 3-phosphate(2-)  (intracellular)
   Genes: HI0266 or HI0748

4. ATP:glycerol 3-phosphotransferase, EC 2.7.1.30
   H(+) + sn-glycerol 3-phosphate(2-) + ADP <=> ATP + alditol  (intracellular)
   Genes: HI0691

5. sn-glycerol-3-phosphate phosphohydrolase, EC 3.1.3.21
   H2O + sn-glycerol 3-phosphate(2-) <=> alditol + phosphate  (intracellular)
   Genes: HI0691

6. ATP:1,2-diacylglycerol 3-phosphotransferase, EC 2.7.1.107
   H(+) + a 1,2-diacylglycerol-3-phosphate + ADP <=> ATP + 1,2-diacyl-sn-glycerol  (intracellular)
   Genes: HI0335

7. 1,2-diacyl-sn-glycerol 3-phosphate phosphohydrolase, EC 3.1.3.4, 3.1.3.81
   1,2-diacyl-sn-glycerol + phosphate <=> a 1,2-diacylglycerol-3-phosphate + H2O  (intracellular)
   Genes: HI0335

Genes: HI0091, HI0734, HI0266, HI0748, HI0691, HI0335

Subsystem: Glycerolipid metabolism